Cell Envelope Biosynthesis in an organism or community that the file does not name
Subsystem of SRR9220250.asm1 (Gibbons-Lab/2021_microbiome_course_data), a genome-scale metabolic model of an organism or community that the file does not name. It holds 49 reactions and 24 genes.
The model file names no subsystems; reactions are grouped by the subsystem or pathway that their identifiers have in BiGG, VMH, KEGG or MetaCyc, so a group may be only a fragment of its pathway.

1. D-alanine-D-alanine ligase (reversible), EC 6.3.2.4
   2 D-Alanine + ATP <-> ADP + D-Alanyl-D-alanine + H+ + Phosphate  (cytosol)
   Genes: k141_50_83

2. UDP-N-acetylmuramoyl-L-alanyl-D-glutamyl-meso-2,6-diaminopimeloyl-D-alanyl-D-alanine synthetase, EC 6.3.2.10
   D-Alanyl-D-alanine + ATP + UDP-N-acetylmuramoyl-L-alanyl-D-gamma-glutamyl-meso-2,6-diaminopimelate -> ADP + H+ + Phosphate + UDP-N-acetylmuramoyl-L-alanyl-D-glutamyl-meso-2,6-diaminopimeloyl-D-alanyl-D-alanine  (cytosol)
   Genes: k141_1_22

3. Phospho-N-acetylmuramoyl-pentapeptide-transferase (meso-2,6-diaminopimelate), EC 2.7.8.13
   Undecaprenyl phosphate + UDP-N-acetylmuramoyl-L-alanyl-D-glutamyl-meso-2,6-diaminopimeloyl-D-alanyl-D-alanine -> Undecaprenyl-diphospho-N-acetylmuramoyl-L-alanyl-D-glutamyl-meso-2,6-diaminopimeloyl-D-alanyl-D-alanine + UMP  (cytosol)
   Genes: k141_1_21

4. UDP-N-acetylglucosamine-N-acetylmuramyl-(pentapeptide)pyrophosphoryl-undecaprenol N-acetylglucosamine transferase, EC 2.4.1.227
   UDP-N-acetyl-D-glucosamine + Undecaprenyl-diphospho-N-acetylmuramoyl-L-alanyl-D-glutamyl-meso-2,6-diaminopimeloyl-D-alanyl-D-alanine -> H+ + Undecaprenyl-diphospho-N-acetylmuramoyl-(N-acetylglucosamine)-L-ala-D-glu-meso-2,6-diaminopimeloyl-D-ala-D-ala + UDP  (cytosol)
   Genes: k141_1_18

5. Ethanolamine ammonia-lyase, EC 4.3.1.7
   Ethanolamine -> Acetaldehyde + Ammonium  (cytosol)

6. Fatty-acid-CoA ligase (decanoate transport via vectoral Co-A coupling)
   ATP [cytosol] + CoA [cytosol] + Decanoate (n-C10:0) [periplasm] + H+ [periplasm] -> AMP [cytosol] + Decanoyl-CoA (n-C10:0CoA) [cytosol] + H+ [cytosol] + Diphosphate [cytosol]
   Genes: k141_10_26 or k141_67_46 or k141_80_37

7. Fatty-acid-CoA thioesterase (decanoate), EC 3.1.2.2
   Decanoyl-CoA (n-C10:0CoA) + H2O -> CoA + Decanoate (n-C10:0) + H+  (cytosol)
   Genes: k141_68_6

8. Fatty-acid-CoA ligase (dodecanoate transport via vectoral Co-A coupling)
   ATP [cytosol] + CoA [cytosol] + Dodecanoate (n-C12:0) [periplasm] + H+ [periplasm] -> AMP [cytosol] + Dodecanoyl-CoA (n-C12:0CoA) [cytosol] + H+ [cytosol] + Diphosphate [cytosol]
   Genes: k141_10_26 or k141_67_46 or k141_80_37

9. Fatty-acid-CoA thioesterase (dodecanoate), EC 3.1.2.2
   Dodecanoyl-CoA (n-C12:0CoA) + H2O -> CoA + Dodecanoate (n-C12:0) + H+  (cytosol)
   Genes: k141_68_6

10. Acyl-[acyl-carrier-protein] synthetase  (n-C12:0), EC 6.2.1.
   Acyl carrier protein + ATP + Dodecanoate (n-C12:0) -> AMP + Dodecanoyl-ACP (n-C12:0ACP) + Diphosphate  (cytosol)
   Genes: k141_80_37

11. Fatty-acyl-ACP hydrolase, EC 3.1.2.21
   Dodecanoyl-ACP (n-C12:0ACP) + H2O -> Acyl carrier protein + Dodecanoate (n-C12:0) + H+  (cytosol)
   Genes: k141_15_9

12. Acyl-[acyl-carrier-protein] synthetase  (n-C14:1), EC 6.2.1.20
   Acyl carrier protein + ATP + Tetradecenoate (n-C14:1) -> AMP + Diphosphate + Cis-tetradec-7-enoyl-[acyl-carrier protein] (n-C14:1)  (cytosol)
   Genes: k141_80_37

13. Fatty-acyl-ACP hydrolase, EC 3.1.2.14
   H2O + Cis-tetradec-7-enoyl-[acyl-carrier protein] (n-C14:1) -> Acyl carrier protein + H+ + Tetradecenoate (n-C14:1)  (cytosol)
   Genes: k141_15_9

14. Acyl-[acyl-carrier-protein] synthetase  (n-C16:1)
   Acyl carrier protein + ATP + Hexadecenoate (n-C16:1) -> AMP + Cis-hexadec-9-enoyl-[acyl-carrier protein] (n-C16:1) + Diphosphate  (cytosol)
   Genes: k141_80_37

15. Fatty-acyl-ACP hydrolase, EC 3.1.2.14
   H2O + Cis-hexadec-9-enoyl-[acyl-carrier protein] (n-C16:1) -> Acyl carrier protein + H+ + Hexadecenoate (n-C16:1)  (cytosol)
   Genes: k141_15_9

16. Acyl-[acyl-carrier-protein] synthetase  (n-C8:0), EC 6.2.1.
   Acyl carrier protein + ATP + Octanoate (n-C8:0) -> AMP + Octanoyl-ACP (n-C8:0ACP) + Diphosphate  (cytosol)
   Genes: k141_80_37

17. Fatty-acyl-ACP hydrolase, EC 3.1.2.21
   H2O + Octanoyl-ACP (n-C8:0ACP) -> Acyl carrier protein + H+ + Octanoate (n-C8:0)  (cytosol)

18. Fatty-acid-CoA ligase (tetradecanoate transport via vectoral Co-A coupling)
   ATP [cytosol] + CoA [cytosol] + H+ [periplasm] + Tetradecanoate (n-C14:0) [periplasm] -> AMP [cytosol] + H+ [cytosol] + Diphosphate [cytosol] + Tetradecanoyl-CoA (n-C14:0CoA) [cytosol]
   Genes: k141_10_26 or k141_67_46 or k141_80_37

19. Fatty-acid-CoA thioesterase (tetradecanoate), EC 3.1.2.2
   H2O + Tetradecanoyl-CoA (n-C14:0CoA) -> CoA + H+ + Tetradecanoate (n-C14:0)  (cytosol)
   Genes: k141_68_6

20. Fatty-acid-CoA ligase (tetradecenoate transport via vectoral Co-A coupling)
   ATP [cytosol] + CoA [cytosol] + H+ [periplasm] + Tetradecenoate (n-C14:1) [periplasm] -> AMP [cytosol] + H+ [cytosol] + Diphosphate [cytosol] + Tetradecenoyl-CoA (n-C14:1CoA) [cytosol]
   Genes: k141_10_26 or k141_67_46 or k141_80_37

21. Fatty-acid-CoA thioesterase (tetradecenoate)
   H2O + Tetradecenoyl-CoA (n-C14:1CoA) -> CoA + H+ + Tetradecenoate (n-C14:1)  (cytosol)
   Genes: k141_68_6

22. Fatty-acid-CoA ligase (hexadecanoate transport via vectoral Co-A coupling)
   ATP [cytosol] + CoA [cytosol] + H+ [periplasm] + Hexadecanoate (n-C16:0) [periplasm] -> AMP [cytosol] + H+ [cytosol] + Palmitoyl-CoA (n-C16:0CoA) [cytosol] + Diphosphate [cytosol]
   Genes: k141_10_26 or k141_67_46 or k141_80_37

23. Fatty-acid-CoA thioesterase (hexadecanoate), EC 3.1.2.2, 3.1.2.22
   H2O + Palmitoyl-CoA (n-C16:0CoA) -> CoA + H+ + Hexadecanoate (n-C16:0)  (cytosol)
   Genes: k141_68_6

24. Fatty-acid-CoA ligase (hexadecenoate transport via vectoral Co-A coupling)
   ATP [cytosol] + CoA [cytosol] + H+ [periplasm] + Hexadecenoate (n-C16:1) [periplasm] -> AMP [cytosol] + H+ [cytosol] + Hexadecenoyl-CoA (n-C16:1CoA) [cytosol] + Diphosphate [cytosol]
   Genes: k141_10_26 or k141_67_46 or k141_80_37

25. Fatty-acid-CoA thioesterase (hexadecenoate)
   H2O + Hexadecenoyl-CoA (n-C16:1CoA) -> CoA + H+ + Hexadecenoate (n-C16:1)  (cytosol)
   Genes: k141_68_6

26. Fatty-acid-CoA ligase (octadecanoate transport via vectoral Co-A coupling)
   ATP [cytosol] + CoA [cytosol] + H+ [periplasm] + Octadecanoate (n-C18:0) [periplasm] -> AMP [cytosol] + H+ [cytosol] + Diphosphate [cytosol] + Stearoyl-CoA (n-C18:0CoA) [cytosol]
   Genes: k141_10_26 or k141_67_46 or k141_80_37

27. Fatty-acid-CoA thioesterase (octadecanoate), EC 3.1.2.2
   H2O + Stearoyl-CoA (n-C18:0CoA) -> CoA + H+ + Octadecanoate (n-C18:0)  (cytosol)
   Genes: k141_68_6

28. Fatty-acid-CoA ligase (octadecenoate transport via vectoral Co-A coupling)
   ATP [cytosol] + CoA [cytosol] + H+ [periplasm] + Octadecenoate (n-C18:1) [periplasm] -> AMP [cytosol] + H+ [cytosol] + Octadecenoyl-CoA (n-C18:1CoA) [cytosol] + Diphosphate [cytosol]
   Genes: k141_10_26 or k141_67_46 or k141_80_37

29. Fatty-acid-CoA thioesterase (octadecenoate)
   H2O + Octadecenoyl-CoA (n-C18:1CoA) -> CoA + H+ + Octadecenoate (n-C18:1)  (cytosol)
   Genes: k141_68_6

30. Fatty-acid-CoA ligase (hexanoate transport via vectoral Co-A coupling)
   ATP [cytosol] + CoA [cytosol] + H+ [periplasm] + Hexanoate (n-C6:0) [periplasm] -> AMP [cytosol] + H+ [cytosol] + Hexanoyl-CoA (n-C6:0CoA) [cytosol] + Diphosphate [cytosol]
   Genes: k141_10_26 or k141_67_46 or k141_80_37

31. Fatty-acid-CoA thioesterase (hexanoate)
   H2O + Hexanoyl-CoA (n-C6:0CoA) -> CoA + H+ + Hexanoate (n-C6:0)  (cytosol)
   Genes: k141_68_6

32. Fatty-acid-CoA ligase (octanoate transport via vectoral Co-A coupling)
   ATP [cytosol] + CoA [cytosol] + H+ [periplasm] + Octanoate (n-C8:0) [periplasm] -> AMP [cytosol] + H+ [cytosol] + Octanoyl-CoA (n-C8:0CoA) [cytosol] + Diphosphate [cytosol]
   Genes: k141_10_26 or k141_67_46 or k141_80_37

33. Fatty-acid-CoA thioesterase (octanoate)
   H2O + Octanoyl-CoA (n-C8:0CoA) -> CoA + H+ + Octanoate (n-C8:0)  (cytosol)
   Genes: k141_68_6

34. Glucosamine-1-phosphate N-acetyltransferase, EC 2.3.1.157, 2.3.1.4
   Acetyl-CoA + D-Glucosamine 1-phosphate -> N-Acetyl-D-glucosamine 1-phosphate + CoA + H+  (cytosol)
   Genes: k141_18_10

35. UDP-N-acetylglucosamine diphosphorylase, EC 2.7.7.23
   N-Acetyl-D-glucosamine 1-phosphate + H+ + UTP -> Diphosphate + UDP-N-acetyl-D-glucosamine  (cytosol)
   Genes: k141_18_10

36. UDP-N-acetylglucosamine 1-carboxyvinyltransferase, EC 2.5.1.7
   Phosphoenolpyruvate + UDP-N-acetyl-D-glucosamine -> Phosphate + UDP-N-acetyl-3-O-(1-carboxyvinyl)-D-glucosamine  (cytosol)
   Genes: k141_27_4

37. UDP-N-acetylenolpyruvoylglucosamine reductase, EC 1.3.1.98
   H+ + NADPH + UDP-N-acetyl-3-O-(1-carboxyvinyl)-D-glucosamine -> NADP+ + UDP-N-acetylmuramate  (cytosol)
   Genes: k141_86_39

38. UDP-N-acetylmuramoyl-L-alanine synthetase, EC 6.3.2.8
   L-Alanine + ATP + UDP-N-acetylmuramate -> ADP + H+ + Phosphate + UDP-N-acetylmuramoyl-L-alanine  (cytosol)
   Genes: k141_1_17

39. UDP-N-acetylmuramoyl-L-alanyl-D-glutamate synthetase, EC 6.3.2.9
   ATP + D-Glutamate + UDP-N-acetylmuramoyl-L-alanine -> ADP + H+ + Phosphate + UDP-N-acetylmuramoyl-L-alanyl-D-glutamate  (cytosol)
   Genes: k141_1_20

40. UDP-N-acetylmuramoyl-L-alanyl-D-glutamyl-meso-2,6-diaminopimelate synthetase, EC 6.3.2.13
   Meso-2,6-Diaminoheptanedioate + ATP + UDP-N-acetylmuramoyl-L-alanyl-D-glutamate -> ADP + H+ + Phosphate + UDP-N-acetylmuramoyl-L-alanyl-D-gamma-glutamyl-meso-2,6-diaminopimelate  (cytosol)
   Genes: k141_1_20 or k141_1_22 or k141_81_31

41. UTP-glucose-1-phosphate uridylyltransferase (irreversible), EC 2.7.7.64, 2.7.7.9
   D-Glucose 1-phosphate + H+ + UTP -> Diphosphate + UDPglucose  (cytosol)
   Genes: k141_4_23 or k141_61_39 or k141_83_67

42. Glutamine-fructose-6-phosphate transaminase, EC 2.6.1.16
   D-Fructose 6-phosphate + L-Glutamine -> D-Glucosamine 6-phosphate + L-Glutamate  (cytosol)
   Genes: k141_83_4

43. Phosphoglucosamine mutase, EC 5.4.2.10
   D-Glucosamine 1-phosphate <-> D-Glucosamine 6-phosphate  (cytosol)
   Genes: k141_83_16

44. Glutamate racemase, EC 5.1.1.3
   D-Glutamate <-> L-Glutamate  (cytosol)
   Genes: k141_73_44

45. Mannose-1-phosphate guanylyltransferase (GDP), EC 2.7.7.22
   GDP + H+ + D-Mannose 1-phosphate -> GDP-D-mannose + Phosphate  (cytosol)
   Genes: k141_4_23 or k141_67_38

46. GDP-mannose mannosyl hydrolase
   GDP-D-mannose + H2O -> GDP + H+ + D-Mannose  (cytosol)

47. Myo-inositol 1-phosphatase, EC 3.1.3.25
   H2O + 1D-myo-Inositol 1-phosphate -> Myo-Inositol + Phosphate  (cytosol)
   Genes: k141_30_56

48. Undecaprenyl-diphosphatase
   H2O + Undecaprenyl diphosphate -> H+ + Phosphate + Undecaprenyl phosphate  (cytosol)
   Genes: k141_61_21

49. Undecaprenyl-diphosphatase (periplasm)
   H2O + Undecaprenyl diphosphate -> H+ + Phosphate + Undecaprenyl phosphate  (extracellular space)
   Genes: k141_61_21